One subsystem of SRR9220424.asm1 (Gibbons-Lab/2021_microbiome_course_data), a genome-scale metabolic model of an organism or community that the file does not name: 117 reactions and 19 genes.
The model file names no subsystems; reactions are grouped by the subsystem or pathway that their identifiers have in BiGG, VMH, KEGG or MetaCyc, so a group may be only a fragment of its pathway.

reaction | equation | compartment | EC | gene rule | PMID
2-acyl-glycerophospho-ethanolamine acyltransferase (n-C12:0) | 2-Acyl-sn-glycero-3-phosphoethanolamine (n-C12:0) + ATP + Dodecanoate (n-C12:0) -> AMP + Phosphatidylethanolamine (didodecanoyl, n-C12:0) + Diphosphate | cytosol | - | k79_241_8 | -
2-acyl-glycerophospho-ethanolamine acyltransferase (n-C14:0) | 2-Acyl-sn-glycero-3-phosphoethanolamine (n-C14:0) + ATP + Tetradecanoate (n-C14:0) -> AMP + Phosphatidylethanolamine (ditetradecanoyl, n-C14:0) + Diphosphate | cytosol | - | k79_241_8 | -
2-acyl-glycerophospho-ethanolamine acyltransferase (n-C16:0) | 2-Acyl-sn-glycero-3-phosphoethanolamine (n-C16:0) + ATP + Hexadecanoate (n-C16:0) -> AMP + Phosphatidylethanolamine (dihexadecanoyl, n-C16:0) + Diphosphate | cytosol | 2.3.1.40 | k79_241_8 | -
2-acyl-glycerophospho-ethanolamine acyltransferase (n-C18:0) | 2-Acyl-sn-glycero-3-phosphoethanolamine (n-C18:0) + ATP + Octadecanoate (n-C18:0) -> AMP + Phosphatidylethanolamine (dioctadecanoyl, n-C18:0) + Diphosphate | cytosol | 2.3.1.40 | k79_241_8 | -
2-acyl-glycerophospho-ethanolamine acyltransferase (n-C18:1) | 2-Acyl-sn-glycero-3-phosphoethanolamine (n-C18:1) + ATP + Octadecenoate (n-C18:1) -> AMP + Phosphatidylethanolamine (dioctadec-11-enoyl, n-C18:1) + Diphosphate | cytosol | - | k79_241_8 | -
2-acyl-glycerophospho-glycerol acyltransferase (n-C12:0) | 2-Acyl-sn-glycero-3-phosphoglycerol (n-C12:0) + ATP + Dodecanoate (n-C12:0) -> AMP + Phosphatidylglycerol (didodecanoyl, n-C12:0) + Diphosphate | cytosol | - | k79_241_8 | -
Acyl-(acyl carrier protein):phosphate acyltransferase (C12:0) | Dodecanoyl-ACP (n-C12:0ACP) + H+ + Phosphate -> Acyl carrier protein + Dodecanoly-phosphate (n-C12:0) | cytosol | - | k79_240_37 or k79_506_6 or (k79_240_37 and k79_506_6) | -
Acyl-phosphate:glycerol-3-phosphate acyltransferase (C12:0) | Dodecanoly-phosphate (n-C12:0) + Glycerol 3-phosphate -> 1-dodecanoyl-sn-glycerol 3-phosphate + H+ + Phosphate | cytosol | - | k79_299_52 | -
1-tetradecanoyl-sn-glycerol 3-phosphate O-acyltransferase (n-C12:0) | 1-dodecanoyl-sn-glycerol 3-phosphate + Dodecanoyl-ACP (n-C12:0ACP) -> Acyl carrier protein + 1,2-didodecanoyl-sn-glycerol 3-phosphate | cytosol | 2.3.1.51 | k79_470_4 | -
CDP-diacylglycerol synthetase (n-C12:0) | CTP + H+ + 1,2-didodecanoyl-sn-glycerol 3-phosphate -> CDP-1,2-didodecanoylglycerol + Diphosphate | cytosol | 2.7.7.41 | k79_122_41 or k79_209_6 | -
Phosphatidylglycerol synthase (n-C12:0) | CDP-1,2-didodecanoylglycerol + Glycerol 3-phosphate -> CMP + H+ + Phosphatidylglycerophosphate (didodecanoyl, n-C12:0) | cytosol | 2.7.8.5 | k79_299_11 | -
Phosphatidylglycerol phosphate phosphatase (n-C14:0) | H2O + Phosphatidylglycerophosphate (didodecanoyl, n-C12:0) -> Phosphatidylglycerol (didodecanoyl, n-C12:0) + Phosphate | cytosol | 3.1.3.27 | k79_479_14 | -
Phosphatidylserine syntase (n-C12:0) | CDP-1,2-didodecanoylglycerol + L-Serine -> CMP + H+ + Phosphatidylserine (didodecanoyl, n-C12:0) | cytosol | 2.7.8.8 | k79_384_14 | -
Phosphatidylserine decarboxylase (n-C12:0) | H+ + Phosphatidylserine (didodecanoyl, n-C12:0) -> CO2 + Phosphatidylethanolamine (didodecanoyl, n-C12:0) | cytosol | 4.1.1.65 | k79_384_13 | -
Phosphatidate phosphatase (n-C12:0) | H2O + 1,2-didodecanoyl-sn-glycerol 3-phosphate -> 1,2-Diacyl-sn-glycerol (didodecanoyl, n-C12:0) + Phosphate | cytosol | - | k79_479_14 | -
Diacylglycerol kinase (n-C12:0) | 1,2-Diacyl-sn-glycerol (didodecanoyl, n-C12:0) + ATP -> ADP + H+ + 1,2-didodecanoyl-sn-glycerol 3-phosphate | cytosol | - | - | -
Acyl-(acyl carrier protein):phosphate acyltransferase (C14:1) | H+ + Phosphate + Cis-tetradec-7-enoyl-[acyl-carrier protein] (n-C14:1) -> Acyl carrier protein + Tetradecanoyl-phosphate (n-C14:1) | cytosol | - | k79_240_37 or k79_506_6 or (k79_240_37 and k79_506_6) | -
Acyl-phosphate:glycerol-3-phosphate acyltransferase (C14:1) | Glycerol 3-phosphate + Tetradecanoyl-phosphate (n-C14:1) -> 1-tetradec-7-enoyl-sn-glycerol 3-phosphate + H+ + Phosphate | cytosol | - | k79_299_52 | -
1-tetradec-7-enoyl-sn-glycerol 3-phosphate O-acyltransferase (n-C14:1) | 1-tetradec-7-enoyl-sn-glycerol 3-phosphate + Cis-tetradec-7-enoyl-[acyl-carrier protein] (n-C14:1) -> Acyl carrier protein + 1,2-ditetradec-7-enoyl-sn-glycerol 3-phosphate | cytosol | 2.3.1.51 | - | -
CDP-diacylglycerol synthetase (n-C14:1) | CTP + H+ + 1,2-ditetradec-7-enoyl-sn-glycerol 3-phosphate -> CDP-1,2-ditetradec-7-enoylglycerol + Diphosphate | cytosol | 2.7.7.41 | k79_122_41 | -
Phosphatidylglycerol synthase (n-C14:1) | CDP-1,2-ditetradec-7-enoylglycerol + Glycerol 3-phosphate -> CMP + H+ + Phosphatidylglycerophosphate (ditetradec-7-enoyl, n-C14:1) | cytosol | - | k79_299_11 | -
Phosphatidylglycerol phosphate phosphatase (n-C14:1) | H2O + Phosphatidylglycerophosphate (ditetradec-7-enoyl, n-C14:1) -> Phosphatidylglycerol (ditetradec-7-enoyl, n-C14:1) + Phosphate | cytosol | - | k79_479_14 | -
Phosphatidylserine syntase (n-C14:1) | CDP-1,2-ditetradec-7-enoylglycerol + L-Serine -> CMP + H+ + Phosphatidylserine (ditetradec-7-enoyl, n-C14:1) | cytosol | - | k79_384_14 | -
Phosphatidylserine decarboxylase (n-C14:1) | H+ + Phosphatidylserine (ditetradec-7-enoyl, n-C14:1) -> CO2 + Phosphatidylethanolamine (ditetradec-7-enoyl, n-C14:1) | cytosol | - | k79_384_13 | -
Phosphatidate phosphatase (n-C14:1) | H2O + 1,2-ditetradec-7-enoyl-sn-glycerol 3-phosphate -> 1,2-Diacyl-sn-glycerol (ditetradec-7-enoyl, n-C14:1) + Phosphate | cytosol | - | k79_479_14 | -
Diacylglycerol kinase (n-C14:1) | 1,2-Diacyl-sn-glycerol (ditetradec-7-enoyl, n-C14:1) + ATP -> ADP + H+ + 1,2-ditetradec-7-enoyl-sn-glycerol 3-phosphate | cytosol | - | - | -
Acyl-(acyl carrier protein):phosphate acyltransferase (C16:1) | H+ + Cis-hexadec-9-enoyl-[acyl-carrier protein] (n-C16:1) + Phosphate -> Acyl carrier protein + Hexadecanoyl-phosphate (n-C16:1) | cytosol | - | k79_240_37 or k79_506_6 or (k79_240_37 and k79_506_6) | -
Acyl-phosphate:glycerol-3-phosphate acyltransferase (C16:1) | Glycerol 3-phosphate + Hexadecanoyl-phosphate (n-C16:1) -> 1-hexadec-9-enoyl-sn-glycerol 3-phosphate + H+ + Phosphate | cytosol | - | k79_299_52 | -
1-hexadec-7-enoyl-sn-glycerol 3-phosphate O-acyltransferase (n-C16:1) | 1-hexadec-9-enoyl-sn-glycerol 3-phosphate + Cis-hexadec-9-enoyl-[acyl-carrier protein] (n-C16:1) -> Acyl carrier protein + 1,2-dihexadec-9-enoyl-sn-glycerol 3-phosphate | cytosol | 2.3.1.51 | k79_470_4 | -
CDP-diacylglycerol synthetase (n-C16:1) | CTP + H+ + 1,2-dihexadec-9-enoyl-sn-glycerol 3-phosphate -> CDP-1,2-dihexadec-9-enoylglycerol + Diphosphate | cytosol | 2.7.7.41 | k79_122_41 or k79_209_6 | -
Phosphatidylglycerol synthase (n-C16:1) | CDP-1,2-dihexadec-9-enoylglycerol + Glycerol 3-phosphate -> CMP + H+ + Phosphatidylglycerophosphate (dihexadec-9-enoyl, n-C16:1) | cytosol | 2.7.8.5 | k79_299_11 | -
Phosphatidylglycerol phosphate phosphatase (n-C16:1) | H2O + Phosphatidylglycerophosphate (dihexadec-9-enoyl, n-C16:1) -> Phosphatidylglycerol (dihexadec-9-enoyl, n-C16:1) + Phosphate | cytosol | 3.1.3.27 | k79_479_14 | -
Phosphatidylserine syntase (n-C16:1) | CDP-1,2-dihexadec-9-enoylglycerol + L-Serine -> CMP + H+ + Phosphatidylserine (dihexadec-9-enoyl, n-C16:1) | cytosol | 2.7.8.8 | k79_384_14 | -
Phosphatidylserine decarboxylase (n-C16:1) | H+ + Phosphatidylserine (dihexadec-9-enoyl, n-C16:1) -> CO2 + Phosphatidylethanolamine (dihexadec-9enoyl, n-C16:1) | cytosol | 4.1.1.65 | k79_384_13 | -
Phosphatidate phosphatase (n-C16:1) | H2O + 1,2-dihexadec-9-enoyl-sn-glycerol 3-phosphate -> 1,2-Diacyl-sn-glycerol (dihexadec-9-enoyl, n-C16:1) + Phosphate | cytosol | - | k79_479_14 | -
Diacylglycerol kinase (n-C16:1) | 1,2-Diacyl-sn-glycerol (dihexadec-9-enoyl, n-C16:1) + ATP -> ADP + H+ + 1,2-dihexadec-9-enoyl-sn-glycerol 3-phosphate | cytosol | - | - | -
Glycerol 3 phosphate dehydrogenase  NAD | Dihydroxyacetone phosphate + H+ + NADH <-> Glycerol 3-phosphate + NAD+ | cytosol | 1.1.1.8, 1.1.1.94 | k79_299_51 | -
Glycerol-3-phosphate acyltransferase (C12:0) | Dodecanoyl-ACP (n-C12:0ACP) + Glycerol 3-phosphate -> 1-dodecanoyl-sn-glycerol 3-phosphate + Acyl carrier protein | cytosol | 2.3.1.15 | k79_240_37 or k79_506_6 | -
Glycerol-3-phosphate acyltransferase (C14:1) | Glycerol 3-phosphate + Cis-tetradec-7-enoyl-[acyl-carrier protein] (n-C14:1) -> 1-tetradec-7-enoyl-sn-glycerol 3-phosphate + Acyl carrier protein | cytosol | 2.3.1.15 | k79_240_37 | -
Glycerol-3-phosphate acyltransferase (C16:1) | Glycerol 3-phosphate + Cis-hexadec-9-enoyl-[acyl-carrier protein] (n-C16:1) -> 1-hexadec-9-enoyl-sn-glycerol 3-phosphate + Acyl carrier protein | cytosol | 2.3.1.15 | k79_240_37 or k79_506_6 | -
Phosphatidylglycerol synthase (n-C14:0) | CDP-1,2-ditetradecanoylglycerol + Glycerol 3-phosphate -> CMP + H+ + Phosphatidylglycerophosphate (ditetradecanoyl, n-C14:0) | cytosol | - | k79_299_11 | -
Phosphatidylglycerol phosphate phosphatase (n-C14:0) | H2O + Phosphatidylglycerophosphate (ditetradecanoyl, n-C14:0) -> Phosphatidylglycerol (ditetradecanoyl, n-C14:0) + Phosphate | cytosol | - | k79_479_14 | -
Phosphatidylglycerol synthase (n-C16:0) | CDP-1,2-dihexadecanoylglycerol + Glycerol 3-phosphate -> CMP + H+ + Phosphatidylglycerophosphate (dihexadecanoyl, n-C16:0) | cytosol | 2.7.8.5 | k79_131_6 or k79_299_11 | -
Phosphatidylglycerol phosphate phosphatase (n-C16:0) | H2O + Phosphatidylglycerophosphate (dihexadecanoyl, n-C16:0) -> Phosphatidylglycerol (dihexadecanoyl, n-C16:0) + Phosphate | cytosol | 3.1.3.27 | k79_479_14 | -
Cardiolipin synthase (n-C16:0) | 2 Phosphatidylglycerol (dihexadecanoyl, n-C16:0) <-> Cardiolipin (tetrahexadecanoyl, n-C16:0) + Glycerol | cytosol | - | k79_299_1 | -
Phosphatidylglycerol synthase (n-C18:0) | CDP-1,2-dioctadecanoylglycerol + Glycerol 3-phosphate -> CMP + H+ + Phosphatidylglycerophosphate (dioctadecanoyl, n-C18:0) | cytosol | 2.7.8.5 | k79_299_11 | -
Phosphatidylglycerol phosphate phosphatase (n-C18:0) | H2O + Phosphatidylglycerophosphate (dioctadecanoyl, n-C18:0) -> Phosphatidylglycerol (dioctadecanoyl, n-C18:0) + Phosphate | cytosol | 3.1.3.27 | k79_479_14 | -
Phosphatidylglycerol synthase (n-C18:1) | CDP-1,2-dioctadec-11-enoylglycerol + Glycerol 3-phosphate -> CMP + H+ + Phosphatidylglycerophosphate (dioctadec-11-enoyl, n-C18:1) | cytosol | 2.7.8.5 | k79_299_11 | -
Phosphatidylglycerol phosphate phosphatase (n-C18:1) | H2O + Phosphatidylglycerophosphate (dioctadec-11-enoyl, n-C18:1) -> Phosphatidylglycerol (dioctadec-11-enoyl, n-C18:1) + Phosphate | cytosol | 3.1.3.27 | k79_479_14 | -
Glycerophosphodiester phosphodiesterase (Glycerophosphocholine) | Sn-Glycero-3-phosphocholine + H2O -> Choline + Glycerol 3-phosphate + H+ | cytosol | 3.1.4.2, 3.1.4.46 | k79_268_15 | -
Glycerophosphodiester phosphodiesterase (Glycerophosphoserine) | Glycerophosphoserine + H2O -> Glycerol 3-phosphate + H+ + L-Serine | cytosol | 3.1.4.46 | k79_268_15 | -
Glycerophosphodiester phosphodiesterase (Glycerophosphoinositol) | Sn-Glycero-3-phospho-1-inositol + H2O -> Glycerol 3-phosphate + H+ + Myo-Inositol | cytosol | 3.1.4.44 | k79_268_15 | -
Lysophospholipase L2 (2-acylglycerophosphoethanolamine, n-C14:1) | 2-Acyl-sn-glycero-3-phosphoethanolamine (n-C14:1) + H2O -> Sn-Glycero-3-phosphoethanolamine + H+ + Tetradecenoate (n-C14:1) | cytosol | - | - | -
Glycerophosphodiester phosphodiesterase (Glycerophosphoethanolamine) | Sn-Glycero-3-phosphoethanolamine + H2O -> Ethanolamine + Glycerol 3-phosphate + H+ | cytosol | 3.1.4.2, 3.1.4.46 | k79_268_15 | -
2-acyl-glycerophospho-ethanolamine acyltransferase (n-C14:1) | 2-Acyl-sn-glycero-3-phosphoethanolamine (n-C14:1) + ATP + Tetradecenoate (n-C14:1) -> AMP + Phosphatidylethanolamine (ditetradec-7-enoyl, n-C14:1) + Diphosphate | cytosol | - | k79_241_8 | -
2-acyl-glycerophospho-glycerol acyltransferase (n-C14:1) | 2-Acyl-sn-glycero-3-phosphoglycerol (n-C14:1) + ATP + Tetradecenoate (n-C14:1) -> AMP + Phosphatidylglycerol (ditetradec-7-enoyl, n-C14:1) + Diphosphate | cytosol | - | k79_241_8 | -
Lysophospholipase L2 (2-acylglycerophosphoethanolamine, n-C16:1) | 2-Acyl-sn-glycero-3-phosphoethanolamine (n-C16:1) + H2O -> Sn-Glycero-3-phosphoethanolamine + H+ + Hexadecenoate (n-C16:1) | cytosol | - | - | -
2-acyl-glycerophospho-ethanolamine acyltransferase (n-C16:1) | 2-Acyl-sn-glycero-3-phosphoethanolamine (n-C16:1) + ATP + Hexadecenoate (n-C16:1) -> AMP + Phosphatidylethanolamine (dihexadec-9enoyl, n-C16:1) + Diphosphate | cytosol | - | k79_241_8 | -
2-acyl-glycerophospho-glycerol acyltransferase (n-C16:1) | 2-Acyl-sn-glycero-3-phosphoglycerol (n-C16:1) + ATP + Hexadecenoate (n-C16:1) -> AMP + Phosphatidylglycerol (dihexadec-9-enoyl, n-C16:1) + Diphosphate | cytosol | - | k79_241_8 | -
Lysophospholipase L2 (2-acylglycerophosphoglycerol, n-C14:1) | 2-Acyl-sn-glycero-3-phosphoglycerol (n-C14:1) + H2O -> Glycerophosphoglycerol + H+ + Tetradecenoate (n-C14:1) | cytosol | - | - | -
Glycerophosphodiester phosphodiesterase (Glycerophosphoglycerol) | Glycerophosphoglycerol + H2O -> Glycerol 3-phosphate + Glycerol + H+ | cytosol | 3.1.4.46 | k79_268_15 | -
Lysophospholipase L2 (2-acylglycerophosphoglycerol, n-C16:1) | 2-Acyl-sn-glycero-3-phosphoglycerol (n-C16:1) + H2O -> Glycerophosphoglycerol + H+ + Hexadecenoate (n-C16:1) | cytosol | - | - | -
Phosphatidylglycerol phosphate phosphatase (periplasm, n-C14:0) | H2O + Phosphatidylglycerophosphate (didodecanoyl, n-C12:0) -> Phosphatidylglycerol (didodecanoyl, n-C12:0) + Phosphate | periplasm | 3.1.3.27 | k79_479_14 | -
Cardiolipin synthase (periplasmic, n-C12:0) | 2 Phosphatidylglycerol (didodecanoyl, n-C12:0) <-> Cardiolipin (tetradodecanoyl, n-C12:0) + Glycerol | periplasm | - | k79_131_10 or k79_299_1 | -
Cardiolipin hydrolase (periplasm, n-C12:0) | Cardiolipin (tetradodecanoyl, n-C12:0) + H2O -> H+ + 1,2-didodecanoyl-sn-glycerol 3-phosphate + Phosphatidylglycerol (didodecanoyl, n-C12:0) | periplasm | - | - | -
Phosphatidate phosphatase (periplasmic, n-C12:0) | H2O + 1,2-didodecanoyl-sn-glycerol 3-phosphate -> 1,2-Diacyl-sn-glycerol (didodecanoyl, n-C12:0) + Phosphate | periplasm | - | k79_479_14 | -
Phospholipase A1 (phosphatidylglycerol, n-C12:0) (periplasm) | H2O + Phosphatidylglycerol (didodecanoyl, n-C12:0) -> 2-Acyl-sn-glycero-3-phosphoglycerol (n-C12:0) + Dodecanoate (n-C12:0) + H+ | periplasm | - | - | -
Phospholipase A2 (phosphatidylglycerol, n-C12:0) (periplasm) | H2O + Phosphatidylglycerol (didodecanoyl, n-C12:0) -> 1-Acyl-sn-glycero-3-phosphoglycerol (n-C12:0) + Dodecanoate (n-C12:0) + H+ | periplasm | - | - | -
Lysophospholipase L1 (2-acylglycerophosphoglycerol, n-C12:0) (periplasm) | 1-Acyl-sn-glycero-3-phosphoglycerol (n-C12:0) + H2O -> Dodecanoate (n-C12:0) + Glycerophosphoglycerol + H+ | periplasm | - | - | -
Cardiolipin synthase (periplasmic, n-C14:0) | 2 Phosphatidylglycerol (ditetradecanoyl, n-C14:0) <-> Cardiolipin (tetratetradecanoyl, n-C14:0) + Glycerol | periplasm | - | k79_131_10 or k79_299_1 | -
Cardiolipin hydrolase (periplasm, n-C14:0) | Cardiolipin (tetratetradecanoyl, n-C14:0) + H2O -> H+ + 1,2-ditetradecanoyl-sn-glycerol 3-phosphate + Phosphatidylglycerol (ditetradecanoyl, n-C14:0) | periplasm | - | - | -
Phosphatidate phosphatase (periplasmic, n-C14:0) | H2O + 1,2-ditetradecanoyl-sn-glycerol 3-phosphate -> 1,2-Diacyl-sn-glycerol (ditetradecanoyl, n-C14:0) + Phosphate | periplasm | - | k79_479_14 | -
Cardiolipin synthase (periplasmic, n-C14:1) | 2 Phosphatidylglycerol (ditetradec-7-enoyl, n-C14:1) <-> Cardiolipin (tetratetradec-7-enoyl, n-C14:1) + Glycerol | periplasm | - | k79_131_10 or k79_299_1 | -
Cardiolipin hydrolase (periplasm, n-C14:1) | Cardiolipin (tetratetradec-7-enoyl, n-C14:1) + H2O -> H+ + 1,2-ditetradec-7-enoyl-sn-glycerol 3-phosphate + Phosphatidylglycerol (ditetradec-7-enoyl, n-C14:1) | periplasm | - | - | -
Phosphatidate phosphatase (periplasmic, n-C14:1) | H2O + 1,2-ditetradec-7-enoyl-sn-glycerol 3-phosphate -> 1,2-Diacyl-sn-glycerol (ditetradec-7-enoyl, n-C14:1) + Phosphate | periplasm | - | k79_479_14 | -
Phospholipase A1 (phosphatidylglycerol, n-C14:1) (periplasm) | H2O + Phosphatidylglycerol (ditetradec-7-enoyl, n-C14:1) -> 2-Acyl-sn-glycero-3-phosphoglycerol (n-C14:1) + H+ + Tetradecenoate (n-C14:1) | periplasm | - | - | -
Cardiolipin synthase (periplasmic, n-C16:0) | 2 Phosphatidylglycerol (dihexadecanoyl, n-C16:0) <-> Cardiolipin (tetrahexadecanoyl, n-C16:0) + Glycerol | periplasm | - | k79_131_10 or k79_299_1 | -
Cardiolipin hydrolase (periplasm, n-C16:0) | Cardiolipin (tetrahexadecanoyl, n-C16:0) + H2O -> H+ + 1,2-dihexadecanoyl-sn-glycerol 3-phosphate + Phosphatidylglycerol (dihexadecanoyl, n-C16:0) | periplasm | - | - | -
Phosphatidate phosphatase (periplasmic, n-C16:0) | H2O + 1,2-dihexadecanoyl-sn-glycerol 3-phosphate -> 1,2-Diacyl-sn-glycerol (dihexadecanoyl, n-C16:0) + Phosphate | periplasm | 3.1.3.4 | k79_479_14 | -
Cardiolipin synthase (periplasmic, n-C16:1) | 2 Phosphatidylglycerol (dihexadec-9-enoyl, n-C16:1) <-> Cardiolipin (tetrahexadec-9-enoyl, n-C16:1) + Glycerol | periplasm | - | k79_131_10 or k79_299_1 | -
Cardiolipin hydrolase (periplasm, n-C16:1) | Cardiolipin (tetrahexadec-9-enoyl, n-C16:1) + H2O -> H+ + 1,2-dihexadec-9-enoyl-sn-glycerol 3-phosphate + Phosphatidylglycerol (dihexadec-9-enoyl, n-C16:1) | periplasm | - | - | -
Phosphatidate phosphatase (periplasmic, n-C16:1) | H2O + 1,2-dihexadec-9-enoyl-sn-glycerol 3-phosphate -> 1,2-Diacyl-sn-glycerol (dihexadec-9-enoyl, n-C16:1) + Phosphate | periplasm | - | k79_479_14 | -
Phospholipase A1 (phosphatidylglycerol, n-C16:1) (periplasm) | H2O + Phosphatidylglycerol (dihexadec-9-enoyl, n-C16:1) -> 2-Acyl-sn-glycero-3-phosphoglycerol (n-C16:1) + H+ + Hexadecenoate (n-C16:1) | periplasm | - | - | -
Cardiolipin synthase (periplasmic, n-C18:0) | 2 Phosphatidylglycerol (dioctadecanoyl, n-C18:0) <-> Cardiolipin (tetraoctadecanoyl, n-C18:0) + Glycerol | periplasm | - | k79_131_10 or k79_299_1 | -
Cardiolipin hydrolase (periplasm, n-C18:0) | Cardiolipin (tetraoctadecanoyl, n-C18:0) + H2O -> H+ + 1,2-dioctadecanoyl-sn-glycerol 3-phosphate + Phosphatidylglycerol (dioctadecanoyl, n-C18:0) | periplasm | - | - | -
Phosphatidate phosphatase (periplasmic, n-C18:0) | H2O + 1,2-dioctadecanoyl-sn-glycerol 3-phosphate -> 1,2-Diacyl-sn-glycerol (dioctadecanoyl, n-C18:0) + Phosphate | periplasm | - | k79_479_14 | -
Cardiolipin synthase (periplasmic, n-C18:1) | 2 Phosphatidylglycerol (dioctadec-11-enoyl, n-C18:1) <-> Cardiolipin (tetraoctadec-11-enoyl, n-C18:1) + Glycerol | periplasm | - | k79_131_10 or k79_299_1 | -
Cardiolipin hydrolase (periplasm, n-C18:1) | Cardiolipin (tetraoctadec-11-enoyl, n-C18:1) + H2O -> H+ + 1,2-dioctadec-11-enoyl-sn-glycerol 3-phosphate + Phosphatidylglycerol (dioctadec-11-enoyl, n-C18:1) | periplasm | - | - | -
Phosphatidate phosphatase (periplasmic, n-C18:1) | H2O + 1,2-dioctadec-11-enoyl-sn-glycerol 3-phosphate -> 1,2-Diacyl-sn-glycerol (dioctadec-11-enoyl, n-C18:1) + Phosphate | periplasm | - | k79_479_14 | -
Phosphatidylglycerol phosphate phosphatase (periplasm, n-C14:0) | H2O + Phosphatidylglycerophosphate (ditetradecanoyl, n-C14:0) -> Phosphatidylglycerol (ditetradecanoyl, n-C14:0) + Phosphate | periplasm | - | k79_479_14 | -
Phosphatidylglycerol phosphate phosphatase (periplasm, n-C14:1) | H2O + Phosphatidylglycerophosphate (ditetradec-7-enoyl, n-C14:1) -> Phosphatidylglycerol (ditetradec-7-enoyl, n-C14:1) + Phosphate | periplasm | - | k79_479_14 | -
Phosphatidylglycerol phosphate phosphatase (periplasm, n-C16:0) | H2O + Phosphatidylglycerophosphate (dihexadecanoyl, n-C16:0) -> Phosphatidylglycerol (dihexadecanoyl, n-C16:0) + Phosphate | periplasm | 3.1.3.27 | k79_479_14 | -
Phosphatidylglycerol phosphate phosphatase (periplasm, n-C16:1) | H2O + Phosphatidylglycerophosphate (dihexadec-9-enoyl, n-C16:1) -> Phosphatidylglycerol (dihexadec-9-enoyl, n-C16:1) + Phosphate | periplasm | 3.1.3.27 | k79_479_14 | -
Phosphatidylglycerol phosphate phosphatase (periplasm, n-C18:0) | H2O + Phosphatidylglycerophosphate (dioctadecanoyl, n-C18:0) -> Phosphatidylglycerol (dioctadecanoyl, n-C18:0) + Phosphate | periplasm | 3.1.3.27 | k79_479_14 | -
Phosphatidylglycerol phosphate phosphatase (periplasm, n-C18:1) | H2O + Phosphatidylglycerophosphate (dioctadec-11-enoyl, n-C18:1) -> Phosphatidylglycerol (dioctadec-11-enoyl, n-C18:1) + Phosphate | periplasm | 3.1.3.27 | k79_479_14 | -
Phospholipase A1 (phosphatidylethanolamine, n-C12:0) (periplasm) | H2O + Phosphatidylethanolamine (didodecanoyl, n-C12:0) -> 2-Acyl-sn-glycero-3-phosphoethanolamine (n-C12:0) + Dodecanoate (n-C12:0) + H+ | periplasm | - | - | -
Phospholipase A1 (phosphatidylethanolamine, n-C14:0) (periplasm) | H2O + Phosphatidylethanolamine (ditetradecanoyl, n-C14:0) -> 2-Acyl-sn-glycero-3-phosphoethanolamine (n-C14:0) + H+ + Tetradecanoate (n-C14:0) | periplasm | - | - | -
Phospholipase A1 (phosphatidylethanolamine, n-C14:1) (periplasm) | H2O + Phosphatidylethanolamine (ditetradec-7-enoyl, n-C14:1) -> 2-Acyl-sn-glycero-3-phosphoethanolamine (n-C14:1) + H+ + Tetradecenoate (n-C14:1) | periplasm | - | - | -
Phospholipase A1 (phosphatidylethanolamine, n-C16:0) (periplasm) | H2O + Phosphatidylethanolamine (dihexadecanoyl, n-C16:0) -> 2-Acyl-sn-glycero-3-phosphoethanolamine (n-C16:0) + H+ + Hexadecanoate (n-C16:0) | periplasm | 3.1.1.32 | - | -
Phospholipase A1 (phosphatidylethanolamine, n-C16:1) (periplasm) | H2O + Phosphatidylethanolamine (dihexadec-9enoyl, n-C16:1) -> 2-Acyl-sn-glycero-3-phosphoethanolamine (n-C16:1) + H+ + Hexadecenoate (n-C16:1) | periplasm | - | - | -
Phospholipase A1 (phosphatidylethanolamine, n-C18:0) (periplasm) | H2O + Phosphatidylethanolamine (dioctadecanoyl, n-C18:0) -> 2-Acyl-sn-glycero-3-phosphoethanolamine (n-C18:0) + H+ + Octadecanoate (n-C18:0) | periplasm | 3.1.1.32 | - | -
Phospholipase A1 (phosphatidylethanolamine, n-C18:1) (periplasm) | H2O + Phosphatidylethanolamine (dioctadec-11-enoyl, n-C18:1) -> 2-Acyl-sn-glycero-3-phosphoethanolamine (n-C18:1) + H+ + Octadecenoate (n-C18:1) | periplasm | - | - | -
Phospholipase A2 (phosphatidylethanolamine, n-C12:0) (periplasm) | H2O + Phosphatidylethanolamine (didodecanoyl, n-C12:0) -> 1-Acyl-sn-glycero-3-phosphoethanolamine (n-C12:0) + Dodecanoate (n-C12:0) + H+ | periplasm | - | - | -
Lysophospholipase L1 (2-acylglycerophosphoethanolamine, n-C12:0) (periplasm) | 1-Acyl-sn-glycero-3-phosphoethanolamine (n-C12:0) + H2O -> Dodecanoate (n-C12:0) + Sn-Glycero-3-phosphoethanolamine + H+ | periplasm | - | - | -
Sulfite reductase | 5 H+ + 3 NADH + Sulfite -> 3 H2O + Hydrogen sulfide + 3 NAD+ | cytosol | - | k79_460_2 and k79_460_3 and k79_460_4 | -
Diacylglycerol kinase (n-C14:0) | 1,2-Diacyl-sn-glycerol (ditetradecanoyl, n-C14:0) + ATP -> ADP + H+ + 1,2-ditetradecanoyl-sn-glycerol 3-phosphate | cytosol | - | - | -
CDP-diacylglycerol synthetase (n-C14:0) | CTP + H+ + 1,2-ditetradecanoyl-sn-glycerol 3-phosphate -> CDP-1,2-ditetradecanoylglycerol + Diphosphate | cytosol | 2.7.7.41 | k79_122_41 or k79_209_6 | -
Phosphatidate phosphatase (n-C14:0) | H2O + 1,2-ditetradecanoyl-sn-glycerol 3-phosphate -> 1,2-Diacyl-sn-glycerol (ditetradecanoyl, n-C14:0) + Phosphate | cytosol | - | k79_479_14 | -
Diacylglycerol kinase (n-C16:0) | 1,2-Diacyl-sn-glycerol (dihexadecanoyl, n-C16:0) + ATP -> ADP + H+ + 1,2-dihexadecanoyl-sn-glycerol 3-phosphate | cytosol | 2.7.1.107 | - | -
CDP-diacylglycerol synthetase (n-C16:0) | CTP + H+ + 1,2-dihexadecanoyl-sn-glycerol 3-phosphate -> CDP-1,2-dihexadecanoylglycerol + Diphosphate | cytosol | 2.7.7.41 | k79_122_41 or k79_209_6 | -
Phosphatidate phosphatase (n-C16:0) | H2O + 1,2-dihexadecanoyl-sn-glycerol 3-phosphate -> 1,2-Diacyl-sn-glycerol (dihexadecanoyl, n-C16:0) + Phosphate | cytosol | 3.1.3.4 | k79_479_14 | -
Diacylglycerol kinase (n-C18:0) | 1,2-Diacyl-sn-glycerol (dioctadecanoyl, n-C18:0) + ATP -> ADP + H+ + 1,2-dioctadecanoyl-sn-glycerol 3-phosphate | cytosol | - | - | -
CDP-diacylglycerol synthetase (n-C18:0) | CTP + H+ + 1,2-dioctadecanoyl-sn-glycerol 3-phosphate -> CDP-1,2-dioctadecanoylglycerol + Diphosphate | cytosol | 2.7.7.41 | k79_122_41 or k79_209_6 | -
Phosphatidate phosphatase (n-C18:0) | H2O + 1,2-dioctadecanoyl-sn-glycerol 3-phosphate -> 1,2-Diacyl-sn-glycerol (dioctadecanoyl, n-C18:0) + Phosphate | cytosol | - | k79_479_14 | -
Diacylglycerol kinase (n-C18:1) | 1,2-Diacyl-sn-glycerol (dioctadec-11-enoyl, n-C18:1) + ATP -> ADP + H+ + 1,2-dioctadec-11-enoyl-sn-glycerol 3-phosphate | cytosol | - | - | -
CDP-diacylglycerol synthetase (n-C18:1) | CTP + H+ + 1,2-dioctadec-11-enoyl-sn-glycerol 3-phosphate -> CDP-1,2-dioctadec-11-enoylglycerol + Diphosphate | cytosol | 2.7.7.41 | k79_122_41 or k79_209_6 | -
Phosphatidate phosphatase (n-C18:1) | H2O + 1,2-dioctadec-11-enoyl-sn-glycerol 3-phosphate -> 1,2-Diacyl-sn-glycerol (dioctadec-11-enoyl, n-C18:1) + Phosphate | cytosol | - | k79_479_14 | -

Subsystem: Glycerophospholipid metabolism